Mus musculus (BaloniLab/iMiceBrain): Glycerophospholipid metabolism
Organism: Mus musculus
148 reactions and 112 genes.

reaction | equation | compartment | EC | gene rule | PMID
ACHEe: Acetylcholinesterase | H2O + Acetylcholine → H+ + Acetate + Choline | extracellular | 3.1.1.7, 3.1.1.8 | Ache | -
DAGKn_hs: Diacylglycerol phosphate kinase (homo sapiens) | ATP + Diglyceride → H+ + ADP + Phosphatidate | nucleus | - | Dgkz or Dgki | -
PAFHe: Platelet-activating factor acetylhydrolase | H2O + 1-Alkyl 2-Acteylglycerol 3-Phosphocholine → H+ + Acetate + 1-Alkyl 2-Lysoglycerol 3-Phosphocholine | extracellular | - | Pla2g7 | -
PCHOLPg_hs: Choline phosphatase | H2O + Phosphatidylcholine → H+ + Choline + Phosphatidate | Golgi | - | Pld1 | -
PETOHMr_hs: Phosphatidylethanolamine N-methyltransferase | 3 S-Adenosyl-L-Methionine + Phosphatidylethanolamine → 3 S-Adenosyl-L-Homocysteine + 3 H+ + Phosphatidylcholine | endoplasmic_reticulum | - | Pemt | -
PCHOLPr_hs: Choline phosphatase | H2O + Phosphatidylcholine → H+ + Choline + Phosphatidate | endoplasmic_reticulum | - | Pld1 | -
PLA2_2e: Phospholipase A2 | H2O + Phosphatidylcholine → H+ + 1-Acyl-Sn-Glycero-3-Phosphocholine + R Total 2 Position | extracellular | - | Pla2g5 or Pla2g1b or Pla2g12a or Pla2g2f or Pla2g2d or Pla2g2a or Pla2g10 or Pla2g2e | -
PSDm_hs: Phosphatidylserine decarboxylase | H+ + Phosphatidylserine → CO2 + Phosphatidylethanolamine | mitochondrion | - | Pisd | -
PETOHMm_hs: Phosphatidylethanolamine N-methyltransferase | 3 S-Adenosyl-L-Methionine + Phosphatidylethanolamine → 3 H+ + 3 S-Adenosyl-L-Homocysteine + Phosphatidylcholine | mitochondrion | - | Pemt | -
PCHOLPm_hs: Choline phosphatase | H2O + Phosphatidylcholine → H+ + Phosphatidate + Choline | mitochondrion | - | Pld1 | -
CDSm: Phosphatidate cytidylyltransferase | H+ + Cytidine-5'-Triphosphate + Phosphatidate → Diphosphate + Cytidine-5'-Diphosphate-Diacylglycerol | mitochondrion | - | Cds1 or Cds2 | -
HMR_0582: CDP-Diacylglycerol-Glycerol-3-Phosphate 3-Phosphatidyltransferase | Cytidine-5'-Diphosphate-Diacylglycerol + Glycerol 3-Phosphate → H+ + Cytidine 5'-Monophosphate + Phosphatidyl Glycerol Phosphate | mitochondrion | - | Pgs1 | -
HMR_0586: CDP-Diacylglycerol:Phosphatidylglycerol 3-Phosphatidyltransferase | Cytidine-5'-Diphosphate-Diacylglycerol + Phosphatidylglycerol → H+ + Cytidine 5'-Monophosphate + Cardiolipin | mitochondrion | - | Crls1 | -
MAGLINL_HSe: Lipase, Extracellular, Formation of 1-Linoleoylglycerol | H2O + Diglyceride → H+ + R Total + 1-Linoleoylglycerol | extracellular | - | Lpl or Cel | -
MAGOLE_HSe: Lipase, Extracellular, Formation of 1-Oleoylglycerol | H2O + Diglyceride → H+ + R Total + 1-Oleoylglycerol | extracellular | - | Lpl or Cel | -
LPS5e: Lipase, Extracellular, Formation of 1-Palmitoylglycerol | H2O + Diglyceride → H+ + R Total + 1-Palmitoylglycerol | extracellular | - | Lpl or Cel | -
LPS6e: Lipase, Extracellular, Formation of 1-Stearoylglycerol | H2O + Diglyceride → H+ + R Total + 1-Stearoylglycerol | extracellular | - | Lpl or Cel | -
LPS7e: Lipase, Extracellular, Formation of 1-Linoleoylglycerol | H2O + Diglyceride → H+ + R Total + 1-Arachidonoyl Glycerol | extracellular | - | Lpl or Cel | -
ARACHETH: Formation of O-Arachidonoyl Ethanolamine | H2O + 1-Arachidonoyl-Sn-Glycero-3-Phosphoethanolamine → H+ + O-Arachidonoyl Ethanolamine + Phosphatidate | extracellular | - | Pld1 or Pld2 | -
DIDECAETH: Formation of C12:0-Ethanolamide | H2O + 1-Didecanoylglycerophosphoethanolamine (C12:0 Pe) → Phosphatidate + C12:0-Ethanolamide, Didecanoyl Ethanolamide | extracellular | - | Pld1 or Pld2 | -
DIHOLINETH: Formation of Dihomo-Gamma-Linolenoyl Ethanolamide | H2O + 1-Dihomo-Linolenoylglycerophosphoethanolamine (20:3, Delta 8, 11, 14) → Phosphatidate + Dihomo-Gamma-Linolenoyl Ethanolamide | extracellular | - | Pld1 or Pld2 | -
DOCOHEXETHc: Formation of Docosahexaenoyl Ethanolamide | H2O + 1-Docosahexenoylglyceroethanolamine (Delta 4, 7, 10, 13, 16, 19), Lpe (22:6) → Phosphatidate + Docosahexaenoyl Ethanolamide | extracellular | - | Pld1 or Pld2 | -
DOCTETETH: Formation of Docosatetraenoyl Ethanolamide (22:4, Delta 7, 10, 13, 16) | H2O + 1-Docosatetraenoyglycerophosphoethanolamine (22:4, Delta 7, 10, 13, 16) → Phosphatidate + Docosatetraenoyl Ethanolamide (22:4, Delta 7, 10, 13, 16) | extracellular | - | Pld1 or Pld2 | -
HEPDECETH: Formation of Heptadecanoyl Thanolamide (C17:0) | H2O + 1-Pentadecanoylglycerophosphoethanolamine (C15:0 Pe) → Phosphatidate + Heptadecanoyl Thanolamide (C17:0) | extracellular | - | Pld1 or Pld2 | -
HEXDECEETH: Formation of C16:1-Ethanolamide | H2O + 1-Hexadecenoylglycerophosphoethanolamine (C16:1 Pe, Delta 9) → Phosphatidate + Hexadecenoyl Ethanolamide, C16:1-Ethanolamide (Delta 9) | extracellular | - | Pld1 or Pld2 | -
OLEETH: Formation of Oleoyl Ethanolamide | H2O + 1-Oleoylglycerophosphoethanolamine (Delta 9) → Phosphatidate + Oleoyl Ethanolamide | extracellular | - | Pld1 or Pld2 | -
PELINETH: Formation of Linoleoyl Ethanolamide | H2O + 1-Linoleoylglycerophosphoethanolamine (Delta 9,12) → Phosphatidate + Linoleoyl Ethanolamide | extracellular | - | Pld1 or Pld2 | -
PENDECAETH: Formation of Pentadecanoyl Thanolamide (C15:0) | H2O + 1-Pentadecanoylglycerophosphoethanolamine (C15:0 Pe) → Phosphatidate + Pentadecanoyl Thanolamide (C15:0) | extracellular | - | Pld1 or Pld2 | -
PEPALM: Formation of Palmitoylethanolamide | H2O + 1-Palmitoylglycerophosphoethanolamine → Phosphatidate + Palmitoylethanolamide | extracellular | - | Pld1 or Pld2 | -
STEETH: Formation of Stearoyl Ethanolamide | H2O + 1-Stearoylglycerophosphoethanolamine → Phosphatidate + Stearoyl Ethanolamide | extracellular | - | Pld1 or Pld2 | -
TETDECAETH: Formation of C14:0-Ethanolamide | H2O + 1-Didecanoylglycerophosphoethanolamine (C12:0 Pe) → Phosphatidate + C14:0-Ethanolamide, Tetradecanoyl Ethanolamide | extracellular | - | Pld1 or Pld2 | -
TRIDECETH: Formation of C13:0-Ethanolamide | H2O + 1-Tridecanoylglycerophosphoethanolamine (C13:0 Pe) → Phosphatidate + Tridecanoyl Thanolamide (C13:0) | extracellular | - | Pld1 or Pld2 | -
G3PD1irm: Glycerol 3 phosphate dehydrogenase  NAD   mitochondrial | NAD+ + Glycerol 3-Phosphate → H+ + NADH + Dihydroxyacetone Phosphate | mitochondrion | 1.1.1.8, 1.1.1.94 | - | -
HMR_0002: Lipoprotein Lipase | H2O + Tags-Chylomicron-Pool → 1,2-Diacylglycerol-Chylomicron-Pool + Fatty-Acid-Chylomicron-Pool | extracellular | - | Lpl | -
HMR_0003: Triacylglycerol Lipase | H2O + 1,2-Diacylglycerol-Chylomicron-Pool → Fatty-Acid-Chylomicron-Pool + Monoacylglycerol-Chylomicron-Pool | extracellular | - | Lipe or Pnpla3 or Lipg or Aadac or Dagla or Daglb or Pnliprp2 or Lipc or Cel or Pnlip or Pnpla2 or Lipf or Pnliprp1 | -
CDIPTr: Phosphatidylinositol synthase (Homo sapiens) | Cytidine-5'-Diphosphate-Diacylglycerol + Myo-Inositol ⇌ H+ + Cytidine 5'-Monophosphate + 1-Phosphatidyl-1D-Myo-Inositol | cytoplasm | - | Cdipt | -
PIK4: Phosphatidylinositol 4-kinase | ATP + 1-Phosphatidyl-1D-Myo-Inositol → ADP + H+ + 1-Phosphatidyl-1D-Myo-Inositol 4-Phosphate | cytoplasm | - | Pi4kb or Pi4k2a or Pi4ka | -
PI4P5K: Phosphatidylinositol 4-phosphate 5-kinase | ATP + 1-Phosphatidyl-1D-Myo-Inositol 4-Phosphate → ADP + H+ + Phosphatidylinositol 4,5-Bisphosphate | cytoplasm | - | Pikfyve or Pip4k2b or Pip4k2c or Pip5k1a or Pip5k1c or Pip5k1b or Pip4k2a | -
PAILPALM_HSPLA2: Formation of 1-Palmitoylglycerophosphoinositol by Phospholipase A2 | H2O + 1-Phosphatidyl-1D-Myo-Inositol → H+ + R Total 2 Position + 1-Palmitoylglycerophosphoinositol | cytoplasm | - | Pla2g6 or Pla2g2a or Pla2g3 or Pla2g4a or Pla2g12a or Pla2g5 or Pla2g2f or Pla2g4b or Pla2g4e | -
PAILAR_HSPLA2: Formation of 1-Arachidonoylglycerophosphoinositol by Phospholipase A2 | H2O + 1-Phosphatidyl-1D-Myo-Inositol → H+ + R Total 2 Position + 1-Arachidonoylglycerophosphoinositol | cytoplasm | - | Pla2g6 or Pla2g2a or Pla2g3 or Pla2g4a or Pla2g12a or Pla2g5 or Pla2g2f or Pla2g4b or Pla2g4e | -
CDS: Phosphatidate cytidylyltransferase | H+ + Phosphatidate + Cytidine-5'-Triphosphate → Diphosphate + Cytidine-5'-Diphosphate-Diacylglycerol | cytoplasm | - | Cds1 or Cds2 | -
CLS_hs: Cardiolipin synthase (homo sapiens) | Cytidine-5'-Diphosphate-Diacylglycerol + Phosphatidylglycerol → H+ + Cytidine 5'-Monophosphate + Cardiolipin | cytoplasm | - | Crls1 | -
PGPPT: Phosphatidyl-CMP: glycerophosphate phosphatidyltransferase | Cytidine-5'-Diphosphate-Diacylglycerol + Glycerol 3-Phosphate → H+ + Cytidine 5'-Monophosphate + Phosphatidyl Glycerol Phosphate | cytoplasm | - | Pgs1 | -
PGPP_hs: Phosphatidylglycerol phosphate phosphatase (homo sapiens) | H2O + Phosphatidyl Glycerol Phosphate → Orthophosphate + Phosphatidylglycerol | cytoplasm | - | Ptpmt1 | -
CEPTC: Choline phosphotransferase | Cytidine-5'-Diphosphatecholine + Diglyceride → H+ + Cytidine 5'-Monophosphate + Phosphatidylcholine | cytoplasm | - | Cept1 or Chpt1 | -
PCHOLP_hs: Choline phosphatase | H2O + Phosphatidylcholine → H+ + Phosphatidate + Choline | cytoplasm | - | Pld2 or Pld1 | -
CHAT: Choline O-acetyltransferase | Acetyl Coenzyme A + Choline ⇌ CoA + Acetylcholine | cytoplasm | 2.3.1.6 | Chat | -
HMR_0641: Acetylcholinesterase | H2O + Acetylcholine → H+ + Acetate + Choline | cytoplasm | - | Ache or Bche | -
CHOLK: Choline kinase | ATP + Choline → ADP + H+ + Choline Phosphate | cytoplasm | 2.7.1.32 | Chkb or Chka | -
CHLP: Choline phosphate phosphatase | H2O + Choline Phosphate → Orthophosphate + Choline | cytoplasm | 3.1.3.75 | Phospho1 | -
PSSA1_hs: Phosphatidylserine synthase homo sapiens | L-Serine + Phosphatidylcholine ⇌ Choline + Phosphatidylserine | cytoplasm | - | Ptdss1 | -
PSSA2_hs: Phosphatidylserine synthase homo sapiens | L-Serine + Phosphatidylethanolamine ⇌ Ethanolamine + Phosphatidylserine | cytoplasm | - | Ptdss2 | -
ETHAK: Ethanolamine kinase | ATP + Ethanolamine → ADP + H+ + Ethanolamine Phosphate | cytoplasm | 2.7.1.82 | Chka or Etnk1 or Etnk2 or Chkb | -
ETHP: Ethanolamine phosphate phosphatase | H2O + Ethanolamine Phosphate → Orthophosphate + Ethanolamine | cytoplasm | 3.1.3.75 | Phospho1 | -
PETHCT: Phosphoethanolamine cytidyltransferase | H+ + Cytidine-5'-Triphosphate + Ethanolamine Phosphate → Diphosphate + Cytidine-5'-Diphosphate-Ethanolamine | cytoplasm | 2.7.7.14 | Pcyt2 | -
CEPTE: Ethanolamine phosphotransferase | Diglyceride + Cytidine-5'-Diphosphate-Ethanolamine → H+ + Cytidine 5'-Monophosphate + Phosphatidylethanolamine | cytoplasm | 2.7.8.1 | Cept1 | -
PEOLE_HSPLA2: Formation of 1-Oleoylglycerophosphoethanolamine (Delta 9) by Phospholipase A2 | H2O + Phosphatidylethanolamine → H+ + R Total 2 Position + 1-Oleoylglycerophosphoethanolamine (Delta 9) | cytoplasm | - | Pla2g6 or Pla2g2a or Pla2g3 or Pla2g4a or Pla2g12a or Pla2g5 or Pla2g2f or Pla2g4b or Pla2g4e | -
PEPALM_HSPLA2: Formation of 1-Palmitoylglycerophosphoethanolamine by Phospholipase A2 | H2O + Phosphatidylethanolamine → H+ + R Total 2 Position + 1-Palmitoylglycerophosphoethanolamine | cytoplasm | - | Pla2g6 or Pla2g2a or Pla2g3 or Pla2g4a or Pla2g12a or Pla2g5 or Pla2g2f or Pla2g4b or Pla2g4e | -
PE2LINL_HSPLA2: Formation of 2-Linoleoylglycerophosphoethanolamine by Phospholipase A2 | H2O + Phosphatidylethanolamine → H+ + R Total 2 Position + 2-Linoleoylglycerophosphoethanolamine | cytoplasm | - | Pla2g6 or Pla2g2a or Pla2g3 or Pla2g4a or Pla2g12a or Pla2g5 or Pla2g2f or Pla2g4b or Pla2g4e | -
PEAR_HSPLA2: Formation of 1-Arachidonoyl-Sn-Glycero-3-Phosphoethanolamine by Phospholipase A2 | H2O + Phosphatidylethanolamine → H+ + R Total 2 Position + 1-Arachidonoyl-Sn-Glycero-3-Phosphoethanolamine | cytoplasm | - | Pla2g6 or Pla2g2a or Pla2g3 or Pla2g4a or Pla2g12a or Pla2g5 or Pla2g2f or Pla2g4b or Pla2g4e | -
PE203_HSPLA2: Formation of 1-Eicosatrienoylglycerophosphoethanolamine (Delta 11, 14, 17), Lpe (20:3) by Phospholipase A2 | H2O + Phosphatidylethanolamine → H+ + R Total 2 Position + 1-Eicosatrienoylglycerophosphoethanolamine (Delta 11, 14, 17), Lpe (20:3) | cytoplasm | - | Pla2g6 or Pla2g2a or Pla2g3 or Pla2g4a or Pla2g12a or Pla2g5 or Pla2g2f or Pla2g4b or Pla2g4e | -
PE226_HSPLA2: Formation of 1-Docosahexenoylglyceroethanolamine (Delta 4, 7, 10, 13, 16, 19), Lpe (22:6) by Phospholipase A2 | H2O + Phosphatidylethanolamine → H+ + R Total 2 Position + 1-Docosahexenoylglyceroethanolamine (Delta 4, 7, 10, 13, 16, 19), Lpe (22:6) | cytoplasm | - | Pla2g6 or Pla2g2a or Pla2g3 or Pla2g4a or Pla2g12a or Pla2g5 or Pla2g2f or Pla2g4b or Pla2g4e | -
PE224_HSPLA2: Formation of 1-Docosatetraenoyglycerophosphoethanolamine (22:4, Delta 7, 10, 13, 16) by Phospholipase A2 | H2O + Phosphatidylethanolamine → H+ + R Total 2 Position + 1-Docosatetraenoyglycerophosphoethanolamine (22:4, Delta 7, 10, 13, 16) | cytoplasm | - | Pla2g6 or Pla2g2a or Pla2g3 or Pla2g4a or Pla2g12a or Pla2g5 or Pla2g2f or Pla2g4b or Pla2g4e | -
PEDH203_HSPLA2: Formation of 1-Dihomo-Linolenoylglycerophosphoethanolamine (20:3, Delta 8, 11, 14) by Phospholipase A2 | H2O + Phosphatidylethanolamine → H+ + R Total 2 Position + 1-Dihomo-Linolenoylglycerophosphoethanolamine (20:3, Delta 8, 11, 14) | cytoplasm | - | Pla2g6 or Pla2g2a or Pla2g3 or Pla2g4a or Pla2g12a or Pla2g5 or Pla2g2f or Pla2g4b or Pla2g4e | -
PEDH12_HSPLA2: Formation of 1-Didecanoylglycerophosphoethanolamine (C12:0 Pe) by Phospholipase A2 | H2O + Phosphatidylethanolamine → H+ + R Total 2 Position + 1-Didecanoylglycerophosphoethanolamine (C12:0 Pe) | cytoplasm | - | Pla2g6 or Pla2g2a or Pla2g3 or Pla2g4a or Pla2g12a or Pla2g5 or Pla2g2f or Pla2g4b or Pla2g4e | -
PEDH14_HSPLA2: Formation of 1-Myristoylglycerophosphoethanolamine (C14:0 Pe) by Phospholipase A2 | H2O + Phosphatidylethanolamine → H+ + R Total 2 Position + 1-Myristoylglycerophosphoethanolamine (C14:0 Pe) | cytoplasm | - | Pla2g6 or Pla2g2a or Pla2g3 or Pla2g4a or Pla2g12a or Pla2g5 or Pla2g2f or Pla2g4b or Pla2g4e | -
PEDH161_HSPLA2: Formation of 1-Hexadecenoylglycerophosphoethanolamine (C16:1 Pe, Delta 9) by Phospholipase A2 | H2O + Phosphatidylethanolamine → H+ + R Total 2 Position + 1-Hexadecenoylglycerophosphoethanolamine (C16:1 Pe, Delta 9) | cytoplasm | - | Pla2g6 or Pla2g2a or Pla2g3 or Pla2g4a or Pla2g12a or Pla2g5 or Pla2g2f or Pla2g4b or Pla2g4e | -
PEDH13_HSPLA2: Formation of 1-Tridecanoylglycerophosphoethanolamine (C13:0 Pe) by Phospholipase A2 | H2O + Phosphatidylethanolamine → H+ + R Total 2 Position + 1-Tridecanoylglycerophosphoethanolamine (C13:0 Pe) | cytoplasm | - | Pla2g6 or Pla2g2a or Pla2g3 or Pla2g4a or Pla2g12a or Pla2g5 or Pla2g2f or Pla2g4b or Pla2g4e | -
PEDH15_HSPLA2: Formation of 1-Pentadecanoylglycerophosphoethanolamine (C15:0 Pe) by Phospholipase A2 | H2O + Phosphatidylethanolamine → H+ + R Total 2 Position + 1-Pentadecanoylglycerophosphoethanolamine (C15:0 Pe) | cytoplasm | - | Pla2g6 or Pla2g2a or Pla2g3 or Pla2g4a or Pla2g12a or Pla2g5 or Pla2g2f or Pla2g4b or Pla2g4e | -
PEDH17_HSPLA2: Formation of 1-Heptadecanoylglycerophosphoethanolamine (C17:0 Pe) by Phospholipase A2 | H2O + Phosphatidylethanolamine → H+ + R Total 2 Position + 1-Heptadecanoylglycerophosphoethanolamine (C17:0 Pe) | cytoplasm | - | Pla2g6 or Pla2g2a or Pla2g3 or Pla2g4a or Pla2g12a or Pla2g5 or Pla2g2f or Pla2g4b or Pla2g4e | -
PELINL_HSPLA2: Formation of 1-Linoleoylglycerophosphoethanolamine (Delta 9, 12) by Phospholipase A2 | H2O + Phosphatidylethanolamine → H+ + R Total 2 Position + 1-Linoleoylglycerophosphoethanolamine (Delta 9,12) | cytoplasm | - | Pla2g6 or Pla2g2a or Pla2g3 or Pla2g4a or Pla2g12a or Pla2g5 or Pla2g2f or Pla2g4b or Pla2g4e | -
HMR_0642: Phospholipase D | H2O + Phosphatidylethanolamine → H+ + Ethanolamine + Phosphatidate-Ld-Pe-Pool | cytoplasm | - | Pld1 or Pld3 or Pld2 or Pld4 | -
HMR_0598: Phosphatidate Phosphatase | H2O + Phosphatidate-Ld-Pe-Pool → Orthophosphate + 1,2-Diacylglycerol-Ld-Pe-Pool | cytoplasm | - | Plpp1 or Lpin2 or Plppr2 or Plppr4 or Plppr3 or Lpin3 or Lpin1 or Plpp2 or Plpp5 or Plpp3 or Plpp4 | -
HMR_0614: Ethanolaminephosphotransferase | Cytidine-5'-Diphosphate-Ethanolamine + 1,2-Diacylglycerol-Ld-Pe-Pool → H+ + Cytidine 5'-Monophosphate + Phosphatidylethanolamine | cytoplasm | - | Cept1 or Selenoi | -
HMR_0653: S-Adenosyl-L-Methionine:Phosphatidylethanolamine N-Methyltransferase | S-Adenosyl-L-Methionine + Phosphatidylethanolamine → 2 H+ + S-Adenosyl-L-Homocysteine + Pe-Nme-Ld-Pool | cytoplasm | - | Pemt | -
HMR_0654: S-Adenosyl-L-Methionine:Phosphatidyl-N-Methylethanolamine N-Methyltransferase | S-Adenosyl-L-Methionine + Pe-Nme-Ld-Pool → H+ + S-Adenosyl-L-Homocysteine + Phosphatidyl-N-Dimethylethanolamine | cytoplasm | - | Pemt | -
HMR_0657: S-Adenosyl-L-Methionine:Phosphatidyl-N-Dimethylethanolamine N-Methyltransferase | S-Adenosyl-L-Methionine + Phosphatidyl-N-Dimethylethanolamine → S-Adenosyl-L-Homocysteine + Phosphatidylcholine | cytoplasm | - | Pemt | -
r0480: S-Adenosyl-L-methionine:ethanolamine-phosphate N-methyltransferase Glycerophospholipid metabolism EC:2.1.1.103 | S-Adenosyl-L-Methionine + Ethanolamine Phosphate ⇌ H+ + S-Adenosyl-L-Homocysteine + N-Methylethanolaminium Phosphate | cytoplasm | 2.1.1.103 | - | -
PLA2_2: Phospholipase A2 | H2O + Phosphatidylcholine → H+ + R Total 2 Position + 1-Acyl-Sn-Glycero-3-Phosphocholine | cytoplasm | - | Pla2g6 or Pla2g2a or Pla2g3 or Pla2g4a or Pla2g12a or Pla2g5 or Pla2g2f or Pla2g4b or Pla2g4e | -
LPASE: Lysophospholipase | H2O + 1-Acyl-Sn-Glycero-3-Phosphocholine → H+ + R Total + Glycerophosphocholine | cytoplasm | - | Pla2g4a or - | -
GPDDACHOL: Glycerophosphocholine Phosphodiesterase | H2O + Glycerophosphocholine → H+ + Choline + Glycerol 2-Phosphate | cytoplasm | - | Gpcpd1 | -
HMR_9805: Sn-Glycero-3-Phosphocholine Cholinephosphohydrolase | H2O + Glycerophosphocholine → H+ + Choline Phosphate + Glycerol | cytoplasm | - | Enpp6 | -
CHLPCTD: Choline phosphate cytididyltransferase | H+ + Cytidine-5'-Triphosphate + Choline Phosphate → Diphosphate + Cytidine-5'-Diphosphatecholine | cytoplasm | 2.7.7.15 | Pcyt1a or Pcyt1b | -
HMR_0625: Diacylglycerol Cholinephosphotransferase | Cytidine-5'-Diphosphatecholine + 1,2-Diacylglycerol-Ld-Pc-Pool → H+ + Cytidine 5'-Monophosphate + Phosphatidylcholine | cytoplasm | - | Chpt1 or Cept1 | -
SMS1: Sphingomyelin Synthase, Formation of Sm (D18:1/14:0) | Phosphatidylcholine + N-Acylsphingosine → Diglyceride + Sm (D18:1/14:0), Sphingomyelin | cytoplasm | - | Sgms1 or Sgms2 | -
DAGK_hs: Diacylglycerol phosphate kinase (homo sapiens) | ATP + Diglyceride → ADP + H+ + Phosphatidate | cytoplasm | - | Dgki or Dgkb or Dgkz or Dgkh or Dgkg or Dgkd or Dgka or Dgke or Dgkq | -
SMS10: Sphingomyelin Synthase, Formation of Sm (D18:1/21:0) | Phosphatidylcholine + N-Acylsphingosine → Diglyceride + Sm (D18:1/21:0), Sphingomyelin | cytoplasm | - | Sgms1 or Sgms2 | -
SMS11: Sphingomyelin Synthase, Formation of Sm (D18:1/22:1) | Phosphatidylcholine + N-Acylsphingosine → Diglyceride + Sm (D18:1/22:1), Sphingomyelin | cytoplasm | - | Sgms1 or Sgms2 | -
SMS12: Sphingomyelin Synthase, Formation of Sm (D18:1/22:0) | Phosphatidylcholine + N-Acylsphingosine → Diglyceride + Sm (D18:1/22:0), Sphingomyelin | cytoplasm | - | Sgms1 or Sgms2 | -
SMS16: Sphingomyelin Synthase, Formation of Sm (D18:1/23:0) | Phosphatidylcholine + N-Acylsphingosine → Diglyceride + Sm (D18:1/23:0), Sphingomyelin | cytoplasm | - | Sgms1 or Sgms2 | -
SMS13: Sphingomyelin Synthase, Formation of Sm (D18:0/24:1) | Phosphatidylcholine + N-Acylsphingosine → Diglyceride + Sm (D18:0/24:1), Sphingomyelin | cytoplasm | - | Sgms1 or Sgms2 | -
SMS14: Sphingomyelin Synthase, Formation of Sm (D18:0/24:0) | Phosphatidylcholine + N-Acylsphingosine → Diglyceride + Sm (D18:0/24:0), Sphingomyelin | cytoplasm | - | Sgms1 or Sgms2 | -
SMS15: Sphingomyelin Synthase, Formation of Sm (D18:0/24:0) | Phosphatidylcholine + N-Acylsphingosine → Diglyceride + Sm (D18:0/25:0), Sphingomyelin | cytoplasm | - | Sgms1 or Sgms2 | -
SMS2: Sphingomyelin Synthase, Formation of Sm (D18:1/15:0) | Phosphatidylcholine + N-Acylsphingosine → Diglyceride + Sm (D18:1/15:0), Sphingomyelin | cytoplasm | - | Sgms1 or Sgms2 | -
SMS3: Sphingomyelin Synthase, Formation of Sm (D18:1/16:1) | Phosphatidylcholine + N-Acylsphingosine → Diglyceride + Sm (D18:1/16:1), Sphingomyelin | cytoplasm | - | Sgms1 or Sgms2 | -
SMS4: Sphingomyelin Synthase, Formation of Sm (D18:1/16:0) | Phosphatidylcholine + N-Acylsphingosine → Diglyceride + Sm (D18:1/16:0), Sphingomyelin | cytoplasm | - | Sgms1 or Sgms2 | -
SMS5: Sphingomyelin Synthase, Formation of Sm (D18:1/17:0) | Phosphatidylcholine + N-Acylsphingosine → Diglyceride + Sm (D18:1/17:0), Sphingomyelin | cytoplasm | - | Sgms1 or Sgms2 | -
SMS6: Sphingomyelin Synthase, Formation of Sm (D18:1/18:0) | Phosphatidylcholine + N-Acylsphingosine → Diglyceride + Sm (D18:1/18:0), Sphingomyelin | cytoplasm | - | Sgms1 or Sgms2 | -
SMS7: Sphingomyelin Synthase, Formation of Sm (D18:1/18:1) | Phosphatidylcholine + N-Acylsphingosine → Diglyceride + Sm (D18:1/18:1), Sphingomyelin | cytoplasm | - | Sgms1 or Sgms2 | -
SMS8: Sphingomyelin Synthase, Formation of Sm (D18:1/20:1) | Phosphatidylcholine + N-Acylsphingosine → Diglyceride + Sm (D18:1/20:1), Sphingomyelin | cytoplasm | - | Sgms1 or Sgms2 | -
SMS9: Sphingomyelin Synthase, Formation of Sm (D18:1/20:0) | Phosphatidylcholine + N-Acylsphingosine → Diglyceride + Sm (D18:1/20:0), Sphingomyelin | cytoplasm | - | Sgms1 or Sgms2 | -
PCHOLMYR_HSPLA2: Formation of 1-Myristoylglycerophosphocholine by Phospholipase A2 | H2O + Phosphatidylcholine → H+ + R Total 2 Position + 1-Myristoylglycerophosphocholine | cytoplasm | - | Pla2g6 or Pla2g2a or Pla2g3 or Pla2g4a or Pla2g12a or Pla2g5 or Pla2g2f or Pla2g4b or Pla2g4e | -
PCHOLOLE_HSPLA2: Formation of 1-Oleoylglycerophosphocholine (Delta 9) by Phospholipase A2 | H2O + Phosphatidylcholine → H+ + R Total 2 Position + 1-Oleoylglycerophosphocholine (Delta 9) | cytoplasm | - | Pla2g6 or Pla2g2a or Pla2g3 or Pla2g4a or Pla2g12a or Pla2g5 or Pla2g2f or Pla2g4b or Pla2g4e | -
PCHOLPALME_HSPLA2: Formation of 1-Palmitoleoylglycerophosphocholine (Delta 9) by Phospholipase A2 | H2O + Phosphatidylcholine → H+ + R Total 2 Position + 1-Palmitoleoylglycerophosphocholine (Delta 9) | cytoplasm | - | Pla2g6 or Pla2g2a or Pla2g3 or Pla2g4a or Pla2g12a or Pla2g5 or Pla2g2f or Pla2g4b or Pla2g4e | -
PCHOLPALM_HSPLA2: Formation of 1-Palmitoylglycerophosphocholine by Phospholipase A2 | H2O + Phosphatidylcholine → H+ + R Total 2 Position + 1-Palmitoylglycerophosphocholine | cytoplasm | - | Pla2g6 or Pla2g2a or Pla2g3 or Pla2g4a or Pla2g12a or Pla2g5 or Pla2g2f or Pla2g4b or Pla2g4e | -
PCHOLSTE_HSPLA2: Formation of 1-Stearoylglycerophosphocholine by Phospholipase A2 | H2O + Phosphatidylcholine → H+ + R Total 2 Position + 1-Stearoylglycerophosphocholine | cytoplasm | - | Pla2g6 or Pla2g2a or Pla2g3 or Pla2g4a or Pla2g12a or Pla2g5 or Pla2g2f or Pla2g4b or Pla2g4e | -
PCHOL2LINL_HSPLA2: Formation of 2-Linoleoylglycerophosphocholine by Phospholipase A2 | H2O + Phosphatidylcholine → H+ + R Total 2 Position + 2-Linoleoylglycerophosphocholine | cytoplasm | - | Pla2g6 or Pla2g2a or Pla2g3 or Pla2g4a or Pla2g12a or Pla2g5 or Pla2g2f or Pla2g4b or Pla2g4e | -
PCHOL2OLE_HSPLA2: Formation of 2-Oleoylglycerophosphocholine by Phospholipase A2 | H2O + Phosphatidylcholine → H+ + R Total 2 Position + 2-Oleoylglycerophosphocholine | cytoplasm | - | Pla2g6 or Pla2g2a or Pla2g3 or Pla2g4a or Pla2g12a or Pla2g5 or Pla2g2f or Pla2g4b or Pla2g4e | -
PCHOL2PALM_HSPLA2: Formation of 2-Palmitoylglycerophosphocholine by Phospholipase A2 | H2O + Phosphatidylcholine → H+ + R Total 2 Position + 2-Palmitoylglycerophosphocholine | cytoplasm | - | Pla2g6 or Pla2g2a or Pla2g3 or Pla2g4a or Pla2g12a or Pla2g5 or Pla2g2f or Pla2g4b or Pla2g4e | -
PCHOL2STE_HSPLA2: Formation of 2-Stearoylglycerophosphocholine by Phospholipase A2 | H2O + Phosphatidylcholine → H+ + R Total 2 Position + 2-Stearoylglycerophosphocholine | cytoplasm | - | Pla2g6 or Pla2g2a or Pla2g3 or Pla2g4a or Pla2g12a or Pla2g5 or Pla2g2f or Pla2g4b or Pla2g4e | -
PCHOLN15_HSPLA2: Formation of 1-Pentadecanoylglycerophosphocholine, Sn1-Lpc (15:0) by Phospholipase A2 | H2O + Phosphatidylcholine → H+ + R Total 2 Position + 1-Pentadecanoylglycerophosphocholine, Sn1-Lpc (15:0) | cytoplasm | - | Pla2g6 or Pla2g2a or Pla2g3 or Pla2g4a or Pla2g12a or Pla2g5 or Pla2g2f or Pla2g4b or Pla2g4e | -
PCHOLAR_HSPLA2: Formation of 1-Arachidonoyl-Glycero-3-Phosphocholine by Phospholipase A2 | H2O + Phosphatidylcholine → H+ + R Total 2 Position + 1-Arachidonoyl-Glycero-3-Phosphocholine | cytoplasm | - | Pla2g6 or Pla2g2a or Pla2g3 or Pla2g4a or Pla2g12a or Pla2g5 or Pla2g2f or Pla2g4b or Pla2g4e | -
PCHOLN183_HSPLA2: Formation of 1-Octadeca-Trienoylglycerophosphocholine, Sn1-Lpc (18:3, Delta 9, 12, 15) by Phospholipase A2 | H2O + Phosphatidylcholine → H+ + R Total 2 Position + 1-Octadeca-Trienoylglycerophosphocholine, Sn1-Lpc (18:3, Delta 9, 12, 15) | cytoplasm | - | Pla2g6 or Pla2g2a or Pla2g3 or Pla2g4a or Pla2g12a or Pla2g5 or Pla2g2f or Pla2g4b or Pla2g4e | -
PCHOLN1836_HSPLA2: Formation of 1-Octadeca-Trienoylglycerophosphocholine, Sn1-Lpc (18:3, Delta 6, 9, 12) by Phospholipase A2 | H2O + Phosphatidylcholine → H+ + R Total 2 Position + 1-Octadeca-Trienoylglycerophosphocholine, Sn1-Lpc (18:3, Delta 6, 9, 12) | cytoplasm | - | Pla2g6 or Pla2g2a or Pla2g3 or Pla2g4a or Pla2g12a or Pla2g5 or Pla2g2f or Pla2g4b or Pla2g4e | -
PCHOLN19_HSPLA2: Formation of 1-NoNADecanoylglycerophosphocholine, Sn1-Lpc (19:0) by Phospholipase A2 | H2O + Phosphatidylcholine → H+ + R Total 2 Position + 1-Nonadecanoylglycerophosphocholine, Sn1-Lpc (19:0) | cytoplasm | - | Pla2g6 or Pla2g2a or Pla2g3 or Pla2g4a or Pla2g12a or Pla2g5 or Pla2g2f or Pla2g4b or Pla2g4e | -
PCHOLN201_HSPLA2: Formation of 1-Eicosenoylglycerophosphocholine (Delta 11) , Sn1-Lpc (20:1) by Phospholipase A2 | H2O + Phosphatidylcholine → H+ + R Total 2 Position + 1-Eicosenoylglycerophosphocholine (Delta 11) ,Sn1-Lpc (20:1) | cytoplasm | - | Pla2g6 or Pla2g2a or Pla2g3 or Pla2g4a or Pla2g12a or Pla2g5 or Pla2g2f or Pla2g4b or Pla2g4e | -
PCHOLN204_HSPLA2: Formation of 1-Eicosatetraenoylglycerophosphocholine (Delta 8, 11, 14, 17), Sn1-Lpc (20:4) by Phospholipase A2 | H2O + Phosphatidylcholine → H+ + R Total 2 Position + 1-Eicosatetraenoylglycerophosphocholine (Delta 8, 11, 14, 17), Sn1-Lpc (20:4) | cytoplasm | - | Pla2g6 or Pla2g2a or Pla2g3 or Pla2g4a or Pla2g12a or Pla2g5 or Pla2g2f or Pla2g4b or Pla2g4e | -
PCHOLN205_HSPLA2: Formation of 1-Eicosapentenoylglycerophosphocholine (Delta 5, 8, 11, 14, 17), Sn1-Lpc (20:5) by Phospholipase A2 | H2O + Phosphatidylcholine → H+ + R Total 2 Position + 1-Eicosapentenoylglycerophosphocholine (Delta 5, 8, 11, 14, 17), Sn1-Lpc (20:5) | cytoplasm | - | Pla2g6 or Pla2g2a or Pla2g3 or Pla2g4a or Pla2g12a or Pla2g5 or Pla2g2f or Pla2g4b or Pla2g4e | -
PCHOLN224_HSPLA2: Formation of 1-Docosatetraenoylglycerophosphocholine (Delta 7, 10, 13, 16), Sn1-Lpc (22:4) by Phospholipase A2 | H2O + Phosphatidylcholine → H+ + R Total 2 Position + 1-Docosatetraenoylglycerophosphocholine (Delta 7, 10, 13, 16), Sn1-Lpc (22:4) | cytoplasm | - | Pla2g6 or Pla2g2a or Pla2g3 or Pla2g4a or Pla2g12a or Pla2g5 or Pla2g2f or Pla2g4b or Pla2g4e | -
PCHOLN225_HSPLA2: Formation of 1-Docosapentenoylglycerophosphocholine (Delta 7, 10, 13, 16, 19), Sn1-Lpc (22:5)-W3 by Phospholipase A2 | H2O + Phosphatidylcholine → H+ + R Total 2 Position + 1-Docosapentenoylglycerophosphocholine (Delta 7, 10, 13, 16, 19), Sn1-Lpc (22:5)-W3 | cytoplasm | - | Pla2g6 or Pla2g2a or Pla2g3 or Pla2g4a or Pla2g12a or Pla2g5 or Pla2g2f or Pla2g4b or Pla2g4e | -
PCHOLN2254_HSPLA2: Formation of 1-Docosapentenoylglycerophosphocholine (Delta 4, 7, 10, 13, 16), Sn1-Lpc (22:5)-W6 by Phospholipase A2 | H2O + Phosphatidylcholine → H+ + R Total 2 Position + 1-Docosapentenoylglycerophosphocholine (Delta 4, 7, 10, 13, 16), Sn1-Lpc (22:5)-W6 | cytoplasm | - | Pla2g6 or Pla2g2a or Pla2g3 or Pla2g4a or Pla2g12a or Pla2g5 or Pla2g2f or Pla2g4b or Pla2g4e | -
PCHOLN226_HSPLA2: Formation of 1-Docosahexenoylglycerophosphocholine (Delta 4, 7, 10, 13, 16, 19), Sn1-Lpc (22:6) by Phospholipase A2 | H2O + Phosphatidylcholine → H+ + R Total 2 Position + 1-Docosahexenoylglycerophosphocholine (Delta 4, 7, 10, 13, 16, 19), Sn1-Lpc (22:6) | cytoplasm | - | Pla2g6 or Pla2g2a or Pla2g3 or Pla2g4a or Pla2g12a or Pla2g5 or Pla2g2f or Pla2g4b or Pla2g4e | -
PCHOLN203_HSPLA2: Formation of 1-Dihomo-Linolenoylglycerophosphocholine (20:3, Delta 8, 11, 14), Lysopc A C20:3 by Phospholipase A2 | H2O + Phosphatidylcholine → H+ + R Total 2 Position + 1-Dihomo-Linolenoylglycerophosphocholine (20:3, Delta 8, 11, 14), Lysopc A C20:3 | cytoplasm | - | Pla2g6 or Pla2g2a or Pla2g3 or Pla2g4a or Pla2g12a or Pla2g5 or Pla2g2f or Pla2g4b or Pla2g4e | -
PCHOLN24_HSPLA2: Formation of 1-Lignocericylglycerophosphocholine (24:0), Lysopc A C24 by Phospholipase A2 | H2O + Phosphatidylcholine → H+ + R Total 2 Position + 1-Lignocericylglycerophosphocholine (24:0), Lysopc A C24 | cytoplasm | - | Pla2g6 or Pla2g2a or Pla2g3 or Pla2g4a or Pla2g12a or Pla2g5 or Pla2g2f or Pla2g4b or Pla2g4e | -
PCHOLN261_HSPLA2: Formation of Lysopc A C26:1 (Delta 5) by Phospholipase A2 | H2O + Phosphatidylcholine → H+ + R Total 2 Position + Lysopc A C26:1 (Delta 5) | cytoplasm | - | Pla2g6 or Pla2g2a or Pla2g3 or Pla2g4a or Pla2g12a or Pla2g5 or Pla2g2f or Pla2g4b or Pla2g4e | -
PCHOLN281_HSPLA2: Formation of Lysopc A C28:1 (Delta 5) by Phospholipase A2 | H2O + Phosphatidylcholine → H+ + R Total 2 Position + Lysopc A C28:1 (Delta 5) | cytoplasm | - | Pla2g6 or Pla2g2a or Pla2g3 or Pla2g4a or Pla2g12a or Pla2g5 or Pla2g2f or Pla2g4b or Pla2g4e | -
PCHOLN28_HSPLA2: Formation of Lysopc A C28:0 by Phospholipase A2 | H2O + Phosphatidylcholine → H+ + R Total 2 Position + Lysopc A C28:0 | cytoplasm | - | Pla2g6 or Pla2g2a or Pla2g3 or Pla2g4a or Pla2g12a or Pla2g5 or Pla2g2f or Pla2g4b or Pla2g4e | -
PCHOLDOC_HSPLA2: Formation of 1-Docosahexaenoylglycerophosphocholine by Phospholipase A2 | H2O + Phosphatidylcholine → H+ + R Total 2 Position + 1-Docosahexaenoylglycerophosphocholine | cytoplasm | - | Pla2g6 or Pla2g2a or Pla2g3 or Pla2g4a or Pla2g12a or Pla2g5 or Pla2g2f or Pla2g4b or Pla2g4e | -
PCHOLDEIC_HSPLA2: Formation of 1-Eicosadienoylglycerophosphocholine (Delta 11, 14) by Phospholipase A2 | H2O + Phosphatidylcholine → H+ + R Total 2 Position + 1-Eicosadienoylglycerophosphocholine (Delta 11,14) | cytoplasm | - | Pla2g6 or Pla2g2a or Pla2g3 or Pla2g4a or Pla2g12a or Pla2g5 or Pla2g2f or Pla2g4b or Pla2g4e | -
PCHOLDET_HSPLA2: Formation of 1-Eicosatrienoylglycerophosphocholine (Delta 11, 14, 17) by Phospholipase A2 | H2O + Phosphatidylcholine → H+ + R Total 2 Position + 1-Eicosatrienoylglycerophosphocholine (Delta 11, 14, 17) | cytoplasm | - | Pla2g6 or Pla2g2a or Pla2g3 or Pla2g4a or Pla2g12a or Pla2g5 or Pla2g2f or Pla2g4b or Pla2g4e | -
PCHOLHEP_HSPLA2: Formation of 1-Heptadecanoylglycerophosphocholine by Phospholipase A2 | H2O + Phosphatidylcholine → H+ + R Total 2 Position + 1-Heptadecanoylglycerophosphocholine | cytoplasm | - | Pla2g6 or Pla2g2a or Pla2g3 or Pla2g4a or Pla2g12a or Pla2g5 or Pla2g2f or Pla2g4b or Pla2g4e | -
PCHOLLINL_HSPLA2: Formation of 1-Linoleoylglycerophosphocholine (Delta 9, 12) by Phospholipase A2 | H2O + Phosphatidylcholine → H+ + R Total 2 Position + 1-Linoleoylglycerophosphocholine (Delta 9,12) | cytoplasm | - | Pla2g6 or Pla2g2a or Pla2g3 or Pla2g4a or Pla2g12a or Pla2g5 or Pla2g2f or Pla2g4b or Pla2g4e | -
HMR_0629: Phospholipase D | H2O + Phosphatidylcholine → H+ + Choline + Phosphatidate-Ld-Pc-Pool | cytoplasm | - | Pld1 or Pld3 or Pld2 or Pld4 or Pld6 | -
HMR_0597: Phosphatidate Phosphatase | H2O + Phosphatidate-Ld-Pc-Pool → Orthophosphate + 1,2-Diacylglycerol-Ld-Pc-Pool | cytoplasm | - | Plpp1 or Lpin2 or Plppr2 or Plppr4 or Plppr3 or Lpin3 or Lpin1 or Plpp2 or Plpp5 or Plpp3 or Plpp4 | -
HMR_0634: Phosphatidylcholine:Sterol O-Acyltransferase | Phosphatidylcholine + Cholesterol → 1-Acyl-Sn-Glycero-3-Phosphocholine + Cholesterol Ester | cytoplasm | - | Lcat | -
GLYK: Glycerol kinase | ATP + Glycerol → ADP + H+ + Glycerol 3-Phosphate | cytoplasm | 2.7.1.30 | Gk or Gk2 | -
G3PD1ir: Glycerol 3 phosphate dehydrogenase  NAD | H+ + NADH + Dihydroxyacetone Phosphate ⇌ NAD+ + Glycerol 3-Phosphate | cytoplasm | 1.1.1.8, 1.1.1.94 | Gpd1 | -
G3PD: Glycerol-3-phosphate dehydrogenase (FAD) | FAD + Glycerol 3-Phosphate → FADH2 + Dihydroxyacetone Phosphate | cytoplasm | 1.1.5.3, 1.1.99.5 | Gpd2 | -
G3PD2: Glycerol-3-phosphate dehydrogenase (NADP) | H+ + NADPH + Dihydroxyacetone Phosphate → NADP+ + Glycerol 3-Phosphate | cytoplasm | 1.1.1.94 | Gpd1 | -
r0186: Ethanolamine-phosphate phospho-lyase (deaminating) EC:4.2.3.2 | H2O + Ethanolamine Phosphate → Ammonium + Orthophosphate + Acetaldehyde | cytoplasm | 4.2.3.2 | Etnppl | -
RE3301C_1: Phospholipase D | H2O + Phosphatidylserine → H+ + Phosphatidate + L-Serine | cytoplasm | - | Pld2 | -
PSDm_hsc: Psdm Hsc | H+ + Phosphatidylserine → CO2 + Phosphatidylethanolamine | cytoplasm | - | - | -
PAFH: Platelet-activating factor acetylhydrolase | H2O + 1-Alkyl 2-Acteylglycerol 3-Phosphocholine → H+ + Acetate + 1-Alkyl 2-Lysoglycerol 3-Phosphocholine | cytoplasm | - | Pafah2 or (Pafah1b2 and Pafah1b3) or (Pafah1b2 and Pafah1b3 and Pafah1b1) | -
PAFS: Alkyl glycerol phosphocholine acetyl transferase | Acetyl Coenzyme A + 1-Alkyl 2-Lysoglycerol 3-Phosphocholine → CoA + 1-Alkyl 2-Acteylglycerol 3-Phosphocholine | cytoplasm | - | - | -
HMR_0593: 1-Acylglycerol-3-Phosphate O-Acyltransferase | 1-Acylglycerol-3P-Ld-Sm-Pool + Acyl Coenzyme A-Ld-Sm-Pool → CoA + Phosphatidate-Ld-Sm-Pool | cytoplasm | - | Abhd5 or Agpat4 or Mboat2 or Agpat5 or Agpat3 or Agpat2 or Mboat1 or Lclat1 or Agpat1 | -
HMR_0601: Phosphatidate Phosphatase | H2O + Phosphatidate-Ld-Sm-Pool → Orthophosphate + 1,2-Diacylglycerol-Ld-Sm-Pool | cytoplasm | - | Plpp1 or Lpin2 or Plppr2 or Plppr4 or Plppr3 or Lpin3 or Lpin1 or Plpp2 or Plpp5 or Plpp3 or Plpp4 | -
HMR_0672: Triacylglycerol Lipase | H2O + 1,2-Diacylglycerol-Ld-Sm-Pool → Fatty-Acid-Ld-Sm-Pool + 1-Acylglycerol-Ld-Sm-Pool | cytoplasm | - | Lipe or Pnpla3 or Lipg or Aadac or Dagla or Daglb or Pnliprp2 or Lipc or Cel or Pnlip or Pnpla2 or Lipf or Pnliprp1 | -
HMR_0678: Acylglycerol Kinase | ATP + 1-Acylglycerol-Ld-Sm-Pool → ADP + H+ + 1-Acylglycerol-3P-Ld-Sm-Pool | cytoplasm | - | Agk | -

Genes: Ache, Cdipt, Cds1, Cds2, Cept1, Chpt1, Chat, Phospho1, Pcyt1a, Pcyt1b, Chkb, Chka, Crls1, Dgki, Dgkb, Dgkz, Dgkh, Dgkg, Dgkd, Dgka, Dgke, Dgkq, Etnk1, Etnk2, Pla2g4a, -, Pafah2, Pafah1b2, Pafah1b3, Pafah1b1, Pla2g7, Pld2, Pld1, Pcyt2, Pemt, Ptpmt1, Pgs1, Pikfyve, Pip4k2b, Pip4k2c, Pip5k1a, Pip5k1c, Pip5k1b, Pip4k2a, Pi4kb, Pi4k2a, Pi4ka, Pla2g6, Pla2g2a, Pla2g3, Pla2g12a, Pla2g5, Pla2g2f, Pla2g4b, Pla2g4e, Pla2g1b, Pla2g2d, Pla2g10, Pla2g2e, Pisd, Ptdss1, Ptdss2, Etnppl, Sgms1, Sgms2, Lpl, Cel, Gpcpd1, Gpd1, Gk, Gk2, Lipe, Pnpla3, Lipg, Aadac, Dagla, Daglb, Pnliprp2, Lipc, Pnlip, Pnpla2, Lipf, Pnliprp1, Gpd2, Abhd5, Agpat4, Mboat2, Agpat5, Agpat3, Agpat2, Mboat1, Lclat1, Agpat1, Plpp1, Lpin2, Plppr2, Plppr4, Plppr3, Lpin3, Lpin1, Plpp2, Plpp5, Plpp3, Plpp4, Selenoi, Pld3, Pld4, Pld6, Lcat, Bche, Agk, Enpp6